A KEGG organism pathway
Organism: Pseudomonas citronellolis (Prokaryotes > Bacteria > other Gammaproteobacteria > Pseudomonas)
The steps and any description are KEGG's general ones. This genome's genes are matched to them by orthology.

Reaction sequence 1:
1. Benzoate => (1R,6S)-1,6-Dihydroxycyclohexa-2,4-diene-1-carboxylate. Benzoate + NADH + H+ + Oxygen <=> (1R,6S)-1,6-Dihydroxycyclohexa-2,4-diene-1-carboxylate + NAD+ (R05621, EC 1.14.12.10). Catalysed by benzoate/toluate 1,2-dioxygenase subunit alpha: cbdA (PcP3B5_23330); benzoate/toluate 1,2-dioxygenase subunit beta: cbdB (PcP3B5_23340); benzoate/toluate 1,2-dioxygenase reductase component: benC (PcP3B5_23350).
2. (1R,6S)-1,6-Dihydroxycyclohexa-2,4-diene-1-carboxylate => Catechol. (1R,6S)-1,6-Dihydroxycyclohexa-2,4-diene-1-carboxylate + NAD+ <=> Catechol + NADH + CO2 + H+ (R00813, EC 1.3.1.25). Catalysed by dihydroxycyclohexadiene carboxylate dehydrogenase: lvr (PcP3B5_23360).
3. New starting compound: Toluate => cis-1,2-Dihydroxy-4-methylcyclohexa-3,5-diene-1-carboxylate. Toluate + Oxygen + NADH + H+ <=> cis-1,2-Dihydroxy-4-methylcyclohexa-3,5-diene-1-carboxylate + NAD+ (R05290, EC 1.14.12.-). Catalysed by benzoate/toluate 1,2-dioxygenase subunit alpha: cbdA; benzoate/toluate 1,2-dioxygenase subunit beta: cbdB; benzoate/toluate 1,2-dioxygenase reductase component: benC.
4. cis-1,2-Dihydroxy-4-methylcyclohexa-3,5-diene-1-carboxylate => 4-Methylcatechol. cis-1,2-Dihydroxy-4-methylcyclohexa-3,5-diene-1-carboxylate + NAD+ <=> 4-Methylcatechol + CO2 + NADH + H+ (R05292, EC 1.3.1.67). Catalysed by dihydroxycyclohexadiene carboxylate dehydrogenase: lvr.
5. New starting compound: o-Toluate => 1,2-Dihydroxy-6-methylcyclohexa-3,5-dienecarboxylate. o-Toluate + Oxygen + NADH + H+ <=> 1,2-Dihydroxy-6-methylcyclohexa-3,5-dienecarboxylate + NAD+ (R05428, EC 1.14.12.-). Catalysed by benzoate/toluate 1,2-dioxygenase subunit alpha: cbdA; benzoate/toluate 1,2-dioxygenase subunit beta: cbdB; benzoate/toluate 1,2-dioxygenase reductase component: benC.
6. 1,2-Dihydroxy-6-methylcyclohexa-3,5-dienecarboxylate => 2,3-Dihydroxytoluene. 1,2-Dihydroxy-6-methylcyclohexa-3,5-dienecarboxylate + NAD+ <=> 2,3-Dihydroxytoluene + NADH + CO2 + H+ (R05314, EC 1.3.1.68). Catalysed by dihydroxycyclohexadiene carboxylate dehydrogenase: lvr.
7. New starting compound: m-Methylbenzoate => 1,6-Dihydroxy-5-methylcyclohexa-2,4-dienecarboxylate. m-Methylbenzoate + NADH + Oxygen + H+ <=> 1,6-Dihydroxy-5-methylcyclohexa-2,4-dienecarboxylate + NAD+ (R05665, EC 1.14.12.-). Catalysed by benzoate/toluate 1,2-dioxygenase subunit alpha: cbdA; benzoate/toluate 1,2-dioxygenase subunit beta: cbdB; benzoate/toluate 1,2-dioxygenase reductase component: benC.
8. 1,6-Dihydroxy-5-methylcyclohexa-2,4-dienecarboxylate => 2,3-Dihydroxytoluene. 1,6-Dihydroxy-5-methylcyclohexa-2,4-dienecarboxylate + NAD+ <=> 2,3-Dihydroxytoluene + CO2 + NADH + H+ (R05309, EC 1.3.1.-). Catalysed by dihydroxycyclohexadiene carboxylate dehydrogenase: lvr.

Reaction sequence 2:
1. 3,4-Dihydroxyphenylacetate => 2-Hydroxy-5-carboxymethylmuconate semialdehyde. 3,4-Dihydroxyphenylacetate + Oxygen <=> 2-Hydroxy-5-carboxymethylmuconate semialdehyde (R03303, EC 1.13.11.15). Catalysed by 3,4-dihydroxyphenylacetate 2,3-dioxygenase: hpcB (PcP3B5_43410).
2. 2-Hydroxy-5-carboxymethylmuconate semialdehyde => 5-Carboxymethyl-2-hydroxymuconate. 2-Hydroxy-5-carboxymethylmuconate semialdehyde + NAD+ + H2O <=> 5-Carboxymethyl-2-hydroxymuconate + NADH + H+ (R04418, EC 1.2.1.60). Catalysed by 5-carboxymethyl-2-hydroxymuconic-semialdehyde dehydrogenase: betB_3 (PcP3B5_43400).
3. 5-Carboxymethyl-2-hydroxymuconate <=> 5-Carboxy-2-oxohept-3-enedioate (R04379, EC 5.3.3.10). Catalysed by 5-carboxymethyl-2-hydroxymuconate isomerase: hpcD (PcP3B5_43420).
4. 5-Carboxy-2-oxohept-3-enedioate => 2-Hydroxyhepta-2,4-dienedioate. 5-Carboxy-2-oxohept-3-enedioate <=> 2-Hydroxyhepta-2,4-dienedioate + CO2 (R04380, EC 4.1.1.68). Catalysed by 5-oxopent-3-ene-1,2,5-tricarboxylate decarboxylase / 2-hydroxyhepta-2,4-diene-1,7-dioate isomerase: hpcE_1 (PcP3B5_43380), hpcE_2 (PcP3B5_43390).
5. 2-Hydroxyhepta-2,4-dienedioate => 2-Oxohept-3-enedioate. 2-Oxohept-3-enedioate <=> 2-Hydroxyhepta-2,4-dienedioate (R04134, EC 5.3.3.-). Catalysed by 5-oxopent-3-ene-1,2,5-tricarboxylate decarboxylase / 2-hydroxyhepta-2,4-diene-1,7-dioate isomerase: hpcE_1, hpcE_2.

Reaction sequence 3:
1. Catechol => cis,cis-Muconate. Catechol + Oxygen <=> cis,cis-Muconate (R00817, EC 1.13.11.1). Catalysed by catechol 1,2-dioxygenase: catA_1 (PcP3B5_23430), catA_2 (PcP3B5_25280).
2. cis,cis-Muconate <=> (S)-5-Oxo-2,5-dihydrofuran-2-acetate (R06989, EC 5.5.1.1). Catalysed by muconate cycloisomerase: catB (PcP3B5_23410).
3. (S)-5-Oxo-2,5-dihydrofuran-2-acetate <=> 2-Oxo-2,3-dihydrofuran-5-acetate (R06990, EC 5.3.3.4). Catalysed by muconolactone D-isomerase: catC (PcP3B5_23420).
4. 2-Oxo-2,3-dihydrofuran-5-acetate => 3-Oxoadipate. 2-Oxo-2,3-dihydrofuran-5-acetate + H2O <=> 3-Oxoadipate (R02991, EC 3.1.1.24). Catalysed by 3-oxoadipate enol-lactonase: catD_4 (PcP3B5_32720), bpoC (PcP3B5_44910).

Reaction sequence 4:
1. Benzene => Phenol. Benzene + Oxygen + NADH + H+ <=> Phenol + NAD+ + H2O (R10042, EC 1.14.13.244). Catalysed by phenol/toluene 2-monooxygenase (NADH) P3/A3: tmoA (PcP3B5_25330); phenol/toluene 2-monooxygenase (NADH) P1/A1: mphL (PcP3B5_25310); phenol/toluene 2-monooxygenase (NADH) P2/A2: dmpM (PcP3B5_25320); phenol/toluene 2-monooxygenase (NADH) P4/A4: PcP3B5_25340; phenol/toluene 2-monooxygenase (NADH) P5/A5: dmpP (PcP3B5_25350); phenol/toluene 2-monooxygenase (NADH) P0/A0: PcP3B5_25300.
2. Phenol => Catechol. Phenol + Oxygen + NADH + H+ <=> Catechol + NAD+ + H2O (R10043, EC 1.14.13.244). Catalysed by phenol/toluene 2-monooxygenase (NADH) P3/A3: tmoA; phenol/toluene 2-monooxygenase (NADH) P1/A1: mphL; phenol/toluene 2-monooxygenase (NADH) P2/A2: dmpM; phenol/toluene 2-monooxygenase (NADH) P4/A4: PcP3B5_25340; phenol/toluene 2-monooxygenase (NADH) P5/A5: dmpP; phenol/toluene 2-monooxygenase (NADH) P0/A0: PcP3B5_25300.

Reaction sequence 5 (genes listed for only part of it):
1. Catechol => 2-Hydroxymuconate semialdehyde. Reaction R00816. No gene is listed for this step.
2. 2-Hydroxymuconate semialdehyde => 2-Hydroxymuconate. 2-Hydroxymuconate semialdehyde + NAD+ + H2O <=> 2-Hydroxymuconate + NADH + H+ (R02762, EC 1.2.1.85). Catalysed by aminomuconate-semialdehyde/2-hydroxymuconate-6-semialdehyde dehydrogenase: amnC (PcP3B5_23470).
3. 2-Hydroxymuconate <=> gamma-Oxalocrotonate (R03966, EC 5.3.2.6). Catalysed by 4-oxalocrotonate tautomerase: PcP3B5_26820, xylH (PcP3B5_37700).
4. gamma-Oxalocrotonate => 2-Hydroxy-2,4-pentadienoate. gamma-Oxalocrotonate <=> 2-Hydroxy-2,4-pentadienoate + CO2 (R02602, EC 4.1.1.77). Catalysed by 2-oxo-3-hexenedioate decarboxylase: amnE (PcP3B5_23510).
5. 2-Hydroxy-2,4-pentadienoate => 4-Hydroxy-2-oxopentanoate. 2-Hydroxy-2,4-pentadienoate + H2O <=> 4-Hydroxy-2-oxopentanoate (R02601, EC 4.2.1.80). Catalysed by 2-keto-4-pentenoate hydratase: amnF (PcP3B5_23480); 2-oxopent-4-enoate/cis-2-oxohex-4-enoate hydratase: tesE_1 (PcP3B5_25700).
6. 4-Hydroxy-2-oxopentanoate => Pyruvate + Acetaldehyde. Acetaldehyde + Pyruvate <=> 4-Hydroxy-2-oxopentanoate (R00750, EC 4.1.3.39). Catalysed by 4-hydroxy 2-oxovalerate aldolase: mhpE (PcP3B5_23500), dmpG (PcP3B5_25720).
7. Acetaldehyde => Acetyl-CoA. Acetaldehyde + CoA + NAD+ <=> Acetyl-CoA + NADH + H+ (R00228, EC 1.2.1.10). Catalysed by acetaldehyde dehydrogenase: dmpF_1 (PcP3B5_23490), dmpF_2 (PcP3B5_25710).
8. New starting compound: 4-Methylcatechol => 2-Hydroxy-5-methyl-cis,cis-muconic semialdehyde. Reaction R05295. No gene is listed for this step.
9. 2-Hydroxy-5-methyl-cis,cis-muconic semialdehyde => 2-Hydroxy-5-methyl-cis,cis-muconate. 2-Hydroxy-5-methyl-cis,cis-muconic semialdehyde + NAD+ + H2O <=> 2-Hydroxy-5-methyl-cis,cis-muconate + NADH + H+ (R05353, EC 1.2.1.85). Catalysed by aminomuconate-semialdehyde/2-hydroxymuconate-6-semialdehyde dehydrogenase: amnC.
10. 2-Hydroxy-5-methyl-cis,cis-muconate <=> 2-Oxo-5-methyl-cis-muconate (R05389, EC 5.3.2.6). Catalysed by 4-oxalocrotonate tautomerase: PcP3B5_26820, xylH.
11. 2-Oxo-5-methyl-cis-muconate => 2-Hydroxy-cis-hex-2,4-dienoate. 2-Oxo-5-methyl-cis-muconate <=> 2-Hydroxy-cis-hex-2,4-dienoate + CO2 (R05374, EC 4.1.1.77). Catalysed by 2-oxo-3-hexenedioate decarboxylase: amnE.
12. 2-Hydroxy-cis-hex-2,4-dienoate => 4-Hydroxy-2-oxohexanoic acid. 2-Hydroxy-cis-hex-2,4-dienoate + H2O <=> 4-Hydroxy-2-oxohexanoic acid (R05864, EC 4.2.1.132). Catalysed by 2-oxopent-4-enoate/cis-2-oxohex-4-enoate hydratase: tesE_1.
13. 4-Hydroxy-2-oxohexanoic acid => Pyruvate + Propanal. Reaction R05298. No gene is listed for this step.
14. Propanal => Propanoyl-CoA. Reaction R09097. No gene is listed for this step.

Reaction sequence 6 (genes listed for only part of it):
1. trans-Cinnamate => cis-3-(3-Carboxyethenyl)-3,5-cyclohexadiene-1,2-diol. trans-Cinnamate + Oxygen + NADH + H+ <=> cis-3-(3-Carboxyethenyl)-3,5-cyclohexadiene-1,2-diol + NAD+ (R06783, EC 1.14.12.19). Catalysed by 3-phenylpropionate/trans-cinnamate dioxygenase ferredoxin reductase component: thcD_2 (PcP3B5_42510).
2. cis-3-(3-Carboxyethenyl)-3,5-cyclohexadiene-1,2-diol => trans-2,3-Dihydroxycinnamate. Reaction R06785. No gene is listed for this step.
3. From the substrate of step 1: trans-Cinnamate => trans-3-Hydroxycinnamate. Reaction R06781. No gene is listed for this step.
4. trans-3-Hydroxycinnamate => trans-2,3-Dihydroxycinnamate. trans-3-Hydroxycinnamate + Oxygen + NADH + H+ <=> trans-2,3-Dihydroxycinnamate + H2O + NAD+ (R06787, EC 1.14.13.127). Catalysed by 3-(3-hydroxy-phenyl)propionate hydroxylase: mhpA_3 (PcP3B5_43040).
5. trans-2,3-Dihydroxycinnamate => 2-Hydroxy-6-ketononatrienedioate. Reaction R06788. No gene is listed for this step.
6. 2-Hydroxy-6-ketononatrienedioate => 2-Hydroxy-2,4-pentadienoate. 2-Hydroxy-6-ketononatrienedioate + H2O <=> 2-Hydroxy-2,4-pentadienoate + Fumarate (R06789, EC 3.7.1.14). Catalysed by 2-hydroxy-6-oxonona-2,4-dienedioate hydrolase: bphD (PcP3B5_25740).
7. 2-Hydroxy-2,4-pentadienoate => 4-Hydroxy-2-oxopentanoate. Reaction R02601 (amnF, tesE_1), as in step 5 of reaction sequence 5.
8. 4-Hydroxy-2-oxopentanoate => Acetaldehyde. Reaction R00750 (mhpE, dmpG), as in step 6 of reaction sequence 5.
9. Acetaldehyde => Acetyl-CoA. Reaction R00228 (dmpF_1, dmpF_2), as in step 7 of reaction sequence 5.

Further reactions:
- Succinate + 2-Hydroxy-2,4-pentadienoate => 2-Hydroxy-6-oxonona-2,4-diene-1,9-dioate. 2-Hydroxy-2,4-pentadienoate + Succinate <=> 2-Hydroxy-6-oxonona-2,4-diene-1,9-dioate + H2O (R02603, EC 3.7.1.14). Catalysed by 2-hydroxy-6-oxonona-2,4-dienedioate hydrolase: bphD.
- 4-Methylcatechol => 3-Methyl-cis,cis-hexadienedioate. 4-Methylcatechol + Oxygen <=> 3-Methyl-cis,cis-hexadienedioate (R05299, EC 1.13.11.1). Catalysed by catechol 1,2-dioxygenase: catA_1, catA_2.
- 3-Methyl-cis,cis-hexadienedioate <=> 3-Methylmuconolactone (R09229, EC 5.5.1.1). Catalysed by muconate cycloisomerase: catB.
- Toluate => cis-1,2-Dihydroxy-4-methylcyclohexa-3,5-diene-1-carboxylate. Toluate + Oxygen + NADPH + H+ <=> cis-1,2-Dihydroxy-4-methylcyclohexa-3,5-diene-1-carboxylate + NADP+ (R05291, EC 1.14.12.-). Catalysed by benzoate/toluate 1,2-dioxygenase subunit alpha: cbdA; benzoate/toluate 1,2-dioxygenase subunit beta: cbdB; benzoate/toluate 1,2-dioxygenase reductase component: benC.
- cis-1,2-Dihydroxy-4-methylcyclohexa-3,5-diene-1-carboxylate => 4-Methylcatechol. cis-1,2-Dihydroxy-4-methylcyclohexa-3,5-diene-1-carboxylate + NADP+ <=> 4-Methylcatechol + CO2 + NADPH + H+ (R05293, EC 1.3.1.67). Catalysed by dihydroxycyclohexadiene carboxylate dehydrogenase: lvr.
- 3,4-Dihydroxybenzoate => 3-Carboxy-cis,cis-muconate. 3,4-Dihydroxybenzoate + Oxygen <=> 3-Carboxy-cis,cis-muconate (R01631, EC 1.13.11.3). Catalysed by protocatechuate 3,4-dioxygenase, alpha subunit: pcaG (PcP3B5_13030); protocatechuate 3,4-dioxygenase, beta subunit: pcaH (PcP3B5_13020).
- 3-Carboxy-cis,cis-muconate => 2-Carboxy-2,5-dihydro-5-oxofuran-2-acetate. 2-Carboxy-2,5-dihydro-5-oxofuran-2-acetate <=> 3-Carboxy-cis,cis-muconate (R03307, EC 5.5.1.2). Catalysed by 3-carboxy-cis,cis-muconate cycloisomerase: pcaB (PcP3B5_13040).
- 2-Carboxy-2,5-dihydro-5-oxofuran-2-acetate => 2-Oxo-2,3-dihydrofuran-5-acetate. 2-Carboxy-2,5-dihydro-5-oxofuran-2-acetate <=> 2-Oxo-2,3-dihydrofuran-5-acetate + CO2 (R03470, EC 4.1.1.44). Catalysed by 4-carboxymuconolactone decarboxylase: PcP3B5_03910, PcP3B5_11430, PcP3B5_13050, PcP3B5_26640.
- 4-Hydroxybenzoate => 3,4-Dihydroxybenzoate. 4-Hydroxybenzoate + Oxygen + NADPH + H+ <=> 3,4-Dihydroxybenzoate + NADP+ + H2O (R01298, EC 1.14.13.2). Catalysed by p-hydroxybenzoate 3-monooxygenase: pobA (PcP3B5_12990).
- Benzoate => (1R,6S)-1,6-Dihydroxycyclohexa-2,4-diene-1-carboxylate. Benzoate + NADPH + H+ + Oxygen <=> (1R,6S)-1,6-Dihydroxycyclohexa-2,4-diene-1-carboxylate + NADP+ (R05622, EC 1.14.12.10). Catalysed by benzoate/toluate 1,2-dioxygenase subunit alpha: cbdA; benzoate/toluate 1,2-dioxygenase subunit beta: cbdB; benzoate/toluate 1,2-dioxygenase reductase component: benC.
- Toluene => o-Cresol. Toluene + Oxygen + NADH + H+ <=> o-Cresol + NAD+ + H2O (R03560, EC 1.14.13.243). Catalysed by phenol/toluene 2-monooxygenase (NADH) P3/A3: tmoA; phenol/toluene 2-monooxygenase (NADH) P1/A1: mphL; phenol/toluene 2-monooxygenase (NADH) P2/A2: dmpM; phenol/toluene 2-monooxygenase (NADH) P4/A4: PcP3B5_25340; phenol/toluene 2-monooxygenase (NADH) P5/A5: dmpP; phenol/toluene 2-monooxygenase (NADH) P0/A0: PcP3B5_25300.
- o-Cresol => 2,3-Dihydroxytoluene. o-Cresol + Oxygen + NADH + H+ <=> 2,3-Dihydroxytoluene + NAD+ + H2O (R03608, EC 1.14.13.243). Catalysed by phenol/toluene 2-monooxygenase (NADH) P3/A3: tmoA; phenol/toluene 2-monooxygenase (NADH) P1/A1: mphL; phenol/toluene 2-monooxygenase (NADH) P2/A2: dmpM; phenol/toluene 2-monooxygenase (NADH) P4/A4: PcP3B5_25340; phenol/toluene 2-monooxygenase (NADH) P5/A5: dmpP; phenol/toluene 2-monooxygenase (NADH) P0/A0: PcP3B5_25300.
- Phenol => 4-Hydroxybenzoate. 4-Hydroxybenzoate <=> Phenol + CO2 (R01238, EC 4.1.1.61). Catalysed by flavin prenyltransferase: PcP3B5_51840.
- 4-Hydroxyphenylacetate => 3,4-Dihydroxyphenylacetate. 4-Hydroxyphenylacetate + Oxygen + NADH + H+ <=> 3,4-Dihydroxyphenylacetate + NAD+ + H2O (R02698, EC 1.14.14.9). Catalysed by flavin reductase (NADH): hpaC (PcP3B5_30280).
- 2,4-Dichlorophenol => 3,5-Dichlorocatechol. 2,4-Dichlorophenol + Oxygen + NADPH + H+ <=> 3,5-Dichlorocatechol + NADP+ + H2O (R03997, EC 1.14.13.20). Catalysed by 2,4-dichlorophenol 6-monooxygenase: tfdB (PcP3B5_21640).
- 2-Chloromaleylacetate => 2-Maleylacetate. 2-Chloromaleylacetate + NADH <=> 2-Maleylacetate + NAD+ + Cl- (R05355, EC 1.3.1.32). Catalysed by maleylacetate reductase: tfdF_1 (PcP3B5_26700), tfdF_2 (PcP3B5_37670).
- 4-Chlorophenol => 4-Chlorocatechol. 4-Chlorophenol + Oxygen + NADPH + H+ <=> 4-Chlorocatechol + NADP+ + H2O (R05441, EC 1.14.13.20). Catalysed by 2,4-dichlorophenol 6-monooxygenase: tfdB.
- 3-(3-Hydroxyphenyl)propanoic acid => 3-(2,3-Dihydroxyphenyl)propanoate. 3-(3-Hydroxyphenyl)propanoic acid + Oxygen + NADH + H+ <=> 3-(2,3-Dihydroxyphenyl)propanoate + H2O + NAD+ (R06786, EC 1.14.13.127). Catalysed by 3-(3-hydroxy-phenyl)propionate hydroxylase: mhpA_3.
- Phenylpropanoate => cis-3-(Carboxy-ethyl)-3,5-cyclo-hexadiene-1,2-diol. Phenylpropanoate + Oxygen + NADH + H+ <=> cis-3-(Carboxy-ethyl)-3,5-cyclo-hexadiene-1,2-diol + NAD+ (R06782, EC 1.14.12.19). Catalysed by 3-phenylpropionate/trans-cinnamate dioxygenase ferredoxin reductase component: thcD_2.
- 1-Hydroxymethylnaphthalene => 1-Naphthaldehyde. 1-Hydroxymethylnaphthalene + NAD+ <=> 1-Naphthaldehyde + NADH + H+ (R06917, EC 1.1.1.1). Catalysed by S-(hydroxymethyl)glutathione dehydrogenase / alcohol dehydrogenase: frmA (PcP3B5_47450); alcohol dehydrogenase, propanol-preferring: adhT (PcP3B5_52630), PcP3B5_61250.
- (2-Naphthyl)methanol => 2-Naphthaldehyde. (2-Naphthyl)methanol + NAD+ <=> 2-Naphthaldehyde + NADH + H+ (R06927, EC 1.1.1.1). Catalysed by S-(hydroxymethyl)glutathione dehydrogenase / alcohol dehydrogenase: frmA; alcohol dehydrogenase, propanol-preferring: adhT, PcP3B5_61250.
- 2-Bromomaleylacetate => 2-Maleylacetate. 2-Bromomaleylacetate + NADH + H+ <=> 2-Maleylacetate + NAD+ + Bromide (R07781, EC 1.3.1.32). Catalysed by maleylacetate reductase: tfdF_1, tfdF_2.
- 2-Fluorobenzoate => 6-Fluorocyclohexadiene-cis,cis-1,2-diol-1-carboxylate. 2-Fluorobenzoate + NADH + H+ + Oxygen <=> 6-Fluorocyclohexadiene-cis,cis-1,2-diol-1-carboxylate + NAD+ (R08101, EC 1.14.12.10). Catalysed by benzoate/toluate 1,2-dioxygenase subunit alpha: cbdA; benzoate/toluate 1,2-dioxygenase subunit beta: cbdB; benzoate/toluate 1,2-dioxygenase reductase component: benC.
- 3-Fluorobenzoate => 5-Fluorocyclohexadiene-cis,cis-1,2-diol-1-carboxylate. 3-Fluorobenzoate + NADH + H+ + Oxygen <=> 5-Fluorocyclohexadiene-cis,cis-1,2-diol-1-carboxylate + NAD+ (R08109, EC 1.14.12.10). Catalysed by benzoate/toluate 1,2-dioxygenase subunit alpha: cbdA; benzoate/toluate 1,2-dioxygenase subunit beta: cbdB; benzoate/toluate 1,2-dioxygenase reductase component: benC.
- 5-Fluorocyclohexadiene-cis,cis-1,2-diol-1-carboxylate => 4-Fluorocatechol. 5-Fluorocyclohexadiene-cis,cis-1,2-diol-1-carboxylate + NAD+ <=> 4-Fluorocatechol + NADH + CO2 + H+ (R08112, EC 1.3.1.25). Catalysed by dihydroxycyclohexadiene carboxylate dehydrogenase: lvr.
- 4-Fluorobenzoate => 4-Fluorocyclohexadiene-cis,cis-1,2-diol-1-carboxylate. 4-Fluorobenzoate + NADH + H+ + Oxygen <=> 4-Fluorocyclohexadiene-cis,cis-1,2-diol-1-carboxylate + NAD+ (R08110, EC 1.14.12.10). Catalysed by benzoate/toluate 1,2-dioxygenase subunit alpha: cbdA; benzoate/toluate 1,2-dioxygenase subunit beta: cbdB; benzoate/toluate 1,2-dioxygenase reductase component: benC.
- 4-Fluorocyclohexadiene-cis,cis-1,2-diol-1-carboxylate => 4-Fluorocatechol. 4-Fluorocyclohexadiene-cis,cis-1,2-diol-1-carboxylate + NAD+ <=> 4-Fluorocatechol + NADH + CO2 + H+ (R08113, EC 1.3.1.25). Catalysed by dihydroxycyclohexadiene carboxylate dehydrogenase: lvr.

This pathway is Degradation of aromatic compounds - Pseudomonas citronellolis.
KEGG pathway pcq01220
Class: Pathway map

Microorganisms are known to be capable of degrading diverse chemical substances including man-made chemicals in the environment that are mostly aromatic compounds. This diagram illustrates combination patterns of reaction modules for biodegradation of aromatic compounds, consisting of three main types of ring dihydroxylation modules, followed by meta- or ortho-cleavage modules, together with an optional preprocessing module for converting methyl group to carboxyl group on the aromatic ring.

Modules complete in this genome:
- Homoprotocatechuate degradation, homoprotocatechuate => 2-oxohept-3-enedioate (M00533)
- Benzene degradation, benzene => catechol (M00548)
- Benzoate degradation, benzoate => catechol / methylbenzoate => methylcatechol (M00551)
- Catechol ortho-cleavage, catechol => 3-oxoadipate (M00568)
